Tetracycline biosynthesis in Aggregatibacter actinomycetemcomitans serotype C (strain D11S-1)
Subsystem of Path2Models BMID000000141906, a genome-scale metabolic model of Aggregatibacter actinomycetemcomitans serotype C (strain D11S-1). It holds 1 reaction and 4 genes.
The model assigns no subsystems; reactions are grouped by the KEGG pathway of their KEGG reaction, so a group may be only a fragment of its pathway. Arrows are two-way because the pipeline did not curate directions.

1. Acetyl-CoA:carbon-dioxide ligase (ADP-forming), EC 6.4.1.2
   H(+) + malonyl-CoA(5-) + ADP + phosphate <=> acetyl-CoA(4-) + ATP + bicarbonate  (intracellular)
   Genes: D11S_1181 or D11S_1289 or D11S_2089 or D11S_2090